Exchange reaction in Komagataella phaffii GS115
Subsystem of K. phaffi model iMT1026 Near - zero (bcoltman/Kphaffii_NearZero), a genome-scale metabolic model of Komagataella phaffii GS115. It holds 176 reactions.

Boundary reactions, extracellular space, both ways: H2O; H+; potassium.
Boundary reactions, extracellular space, closed by default: Trehalose; L-Asparagine; L-Aspartate; FMN; Riboflavin; Thiamine diphosphate; Thiamine; Phosphatidylcholine, yeast-specific; Average fatty acid; 1-Acyl-sn-glycerol-3-phosphocholine, yeast-specific; episterol ester, yeast-specific; episterol; ergosterol ester, yeast-specific; Ergosterol; fecosterol ester, yeast-specific; fecosterol; lanosterol ester, yeast-specific; Lanosterol; zymosterol ester, yeast-specific; zymosterol; Thiamin monophosphate; Chitin (monomer); Chitosan; Acetate; sn-glycero-3-Phosphocholine; 1,3-beta-D-Glucan; phosphatidyl-1D-myo-inositol, yeast-specific; sn-Glycero-3-phospho-1-inositol; Allantoin; Nitrate; Sulfur; octadecenoate; Glycerol; D-Sorbitol; D-Mannitol; D-Lactate; Ethanol; Methanol; Formate; Pyruvate; 2-Hydroxybutyrate; 2-methylbutyl acetate; 2-Methylbutanal; 2-methyl-1-butanol; 2-methylpropanal; 2-Phenylethanol; 3-Carboxy-3-hydroxy-4-methylpentanoate; 3-Methylbutanal; (S)-3-Methyl-2-oxopentanoate; 4-Aminobenzoate; 5-Aminolevulinate; 8-Amino-7-oxononanoate; L-Arabinitol; 4-Aminobutanoate; Acetaldehyde; ethylacetate; acyl carrier protein; Adenine; Adenosine; L-Malate; 2-Oxoglutarate; D-Alanine; L-Alanine; Allantoate; S-Adenosyl-L-methionine; D-Arabinose; L-Arabinose; L-Arginine; BDOH; Choline; Citrate; Carnitine; Cytosine; L-Cysteine; Cytidine; Deoxyadenosine; 7,8-Diaminononanoate; Deoxycytidine; Deoxyguanosine; Deoxyinosine; dTTP; Deoxyuridine; Ethanolamine; D-Fructose; Fumarate; D-Galactose; D-Glucosamine 6-phosphate; Glycolaldehyde; L-Glutamine; L-Glutamate; Glyoxylate; Glycine; Guanosine; Oxidized glutathione; Reduced glutathione; Guanine; Hexadecanoate; Hexadecenoate; L-Histidine; Hypoxanthine; Isoamyl acetate; Isoamyl alcohol; isobutyl acetate; Isobutyl alcohol; Indole-3-acetaldehyde; L-Isoleucine; Indole-3-ethanol; Inosine; myo-Inositol; L-Leucine; L-Lactate; L-Lysine; Maltose; D-Mannose; Melibiose; L-Methionine; S-Methyl-L-methionine; Nicotinate; NADP; Sodium; N,N-bisformyl-dityrosine; Nicotinamide D-ribonucleotide; Oxaloacetate; octadecanoate; octadecadienoate; Ornithine; Phenylacetaldehyde; Adenosine 3',5'-bisphosphate; Phenethyl acetate; D-Phenylalanine; L-Phenylalanine; (R)-Pantothenate; L-Proline; Putrescine; L-Sorbitol; L-Serine; Sulfite; Spermidine; Spermine; L-Sorbose; Succinate; Sucrose; Taurine; Thymidine; L-Threonine; Thymine; L-Tryptophan; tetradecanoate; L-Tyrosine; Uracil.
Boundary reactions, extracellular space, closed by default: Urea; Uridine; L-Valine; Xanthine; Xanthosine; D-Xylose; Xylitol; Pectin; D-Galacturonate; D-Arabitol; fab; rol.
Boundary reactions, extracellular space, enters the system: D-Glucose; Ammonium; Phosphate; Oxygen; Sulfate; Fe2+; Biotin.
Boundary reactions, extracellular space, leaves the system: CO2; Biomass; L-rhamnose.
Boundary reactions, cytosol, leaves the system: Recombinant vHHV - amino acids.